Escherichia coli str. K-12 substr. MG1655 (cnapy-org/metabolic-pathway-maps): Anaplerotic reactions
Organism: Escherichia coli str. K-12 substr. MG1655
7 reactions and 8 genes.

1. Isocitrate lyase, EC 4.1.3.1
   Isocitrate → Glyoxylate + Succinate  (cytosol)
   Genes: aceA [b4015]

2. Malate synthase, EC 2.3.3.9
   Acetyl-CoA + Glyoxylate + H2O → CoA + H+ + L-Malate  (cytosol)
   Genes: aceB [b4014] or glcB [b2976]

3. Malic enzyme (NAD), EC 1.1.1.38, 1.1.1.39
   L-Malate + NAD+ → CO2 + NADH + Pyruvate  (cytosol)
   Genes: maeA [b1479]

4. Malic enzyme (NADP), EC 1.1.1.40
   L-Malate + NADP+ → CO2 + NADPH + Pyruvate  (cytosol)
   Genes: maeB [b2463]

5. Inorganic diphosphatase, EC 3.6.1.1
   H2O + Diphosphate → H+ + 2 Phosphate  (cytosol)
   Genes: ppa [b4226]

6. Phosphoenolpyruvate carboxylase, EC 4.1.1.31
   CO2 + H2O + Phosphoenolpyruvate → H+ + Oxaloacetate + Phosphate  (cytosol)
   Genes: ppc [b3956]

7. Phosphoenolpyruvate carboxykinase, EC 4.1.1.49
   ATP + Oxaloacetate → ADP + CO2 + Phosphoenolpyruvate  (cytosol)
   Genes: pck [b3403]